One subsystem of KBase model GCF_000007905.1, a genome-scale metabolic model of Helicobacter hepaticus ATCC 51449: 4 reactions and 3 genes.
The model file names no subsystems; reactions are grouped by the subsystem or pathway that their identifiers have in BiGG, VMH, KEGG or MetaCyc, so a group may be only a fragment of its pathway.

1. Na+/Proline-L symporter
   L-Proline [extracellular space] + Na+ [extracellular space] ⇌ L-Proline [cytosol] + Na+ [cytosol]
   Genes: HH_RS00770

2. L-lactate reversible transport via proton symport
   H+ [extracellular space] + L-Lactate [extracellular space] ⇌ H+ [cytosol] + L-Lactate [cytosol]
   Genes: HH_RS03220

3. phosphate transport in/out via three Na+ symporter, EC 2.A.58.-.-
   Phosphate [extracellular space] + 3 Na+ [extracellular space] ⇌ Phosphate [cytosol] + 3 Na+ [cytosol]
   Genes: HH_RS07285

4. calcium transport in/out via proton antiporter, EC 2.A.19.-.-
   Ca2+ [extracellular space] + H+ [cytosol] → Ca2+ [cytosol] + H+ [extracellular space]

Subsystem: Transport, extracellular